One subsystem of iMM904_peroxisome_gpd1-updated_fbc2 (silicolife/yeastchassis), a genome-scale metabolic model of Saccharomyces cerevisiae S288C: 19 reactions and 10 genes.

reaction | equation | compartment | EC | gene rule | PMID
2 aceto 2 hydroxybutanoate synthase mitochondrial | 2 Oxobutanoate + H + Pyruvate => S 2 Aceto 2 hydroxybutanoate + CO2 | mitochondria | 4.1.3.18 | ILV6 [YCL009C] and ILV2 [YMR108W] | -
ketol acid reductoisomerase 2 Aceto 2 hydroxybutanoate mitochondrial | S 2 Aceto 2 hydroxybutanoate + H + Nicotinamide adenine dinucleotide phosphate reduced => R 2 3 Dihydroxy 3 methylpentanoate + NADP+ | mitochondria | 1.1.1.86 | ILV5 [YLR355C] | -
dihydroxy acid dehydratase 2 3 dihydroxy 3 methylpentanoate mitochondrial | R 2 3 Dihydroxy 3 methylpentanoate => S 3 Methyl 2 oxopentanoate + H2O | mitochondria | 4.2.1.9 | ILV3 [YJR016C] | -
isoleucine transaminase mitochondrial | 2 Oxoglutarate + L Isoleucine <=> S 3 Methyl 2 oxopentanoate + L Glutamate | mitochondria | 2.6.1.42 | BAT1 [YHR208W] | -
leucine transaminase mitochondrial | 2 Oxoglutarate + L Leucine <=> 4 Methyl 2 oxopentanoate + L Glutamate | mitochondria | 2.6.1.6 | BAT1 [YHR208W] | -
acetolactate synthase mitochondrial | H + 2 Pyruvate => S 2 Acetolactate + CO2 | mitochondria | 4.1.3.18 | ILV6 [YCL009C] and ILV2 [YMR108W] | -
acetohydroxy acid isomeroreductase mitochondrial | S 2 Acetolactate + H + Nicotinamide adenine dinucleotide phosphate reduced => R 2 3 Dihydroxy 3 methylbutanoate + NADP+ | mitochondria | 1.1.1.86 | ILV5 [YLR355C] | -
dihydroxy acid dehydratase 2 3 dihydroxy 3 methylbutanoate mitochondrial | R 2 3 Dihydroxy 3 methylbutanoate => 3 Methyl 2 oxobutanoate + H2O | mitochondria | 4.2.1.9 | ILV3 [YJR016C] | -
2 isopropylmalate synthase mitochondrial | 3 Methyl 2 oxobutanoate + Acetyl CoA + H2O => 3 Carboxy 3 hydroxy 4 methylpentanoate + CoA + H | mitochondria | 4.1.3.12 | LEU4 [YNL104C] | -
isoleucine transaminase | 2 Oxoglutarate + L Isoleucine <=> S 3 Methyl 2 oxopentanoate + L Glutamate | cytosol | 2.6.1.42 | BAT2 [YJR148W] | -
leucine transaminase | 2 Oxoglutarate + L Leucine <=> 4 Methyl 2 oxopentanoate + L Glutamate | cytosol | 2.6.1.6 | BAT2 [YJR148W] | -
valine transaminase | 2 Oxoglutarate + L Valine <=> 3 Methyl 2 oxobutanoate + L Glutamate | cytosol | 2.6.1.42 | BAT2 [YJR148W] | -
2 isopropylmalate synthase | 3 Methyl 2 oxobutanoate + Acetyl CoA + H2O => 3 Carboxy 3 hydroxy 4 methylpentanoate + CoA + H | cytosol | 4.1.3.12 | LEU4 [YNL104C] or LEU9 [YOR108W] | -
2 isopropylmalate hydratase | 2 Isopropylmaleate + H2O <=> 3 Carboxy 3 hydroxy 4 methylpentanoate | cytosol | 4.2.1.33 | LEU1 [YGL009C] | -
3 isopropylmalate dehydrogenase | 3 Carboxy 2 hydroxy 4 methylpentanoate + NAD+ => 3 Carboxy 4 methyl 2 oxopentanoate + H + Nicotinamide adenine dinucleotide reduced | cytosol | 1.1.1.85 | LEU2 [YCL018W] | -
2 Oxo 4 methyl 3 carboxypentanoate decarboxylation | 3 Carboxy 4 methyl 2 oxopentanoate + H => 4 Methyl 2 oxopentanoate + CO2 | cytosol | 1.1.1.85 | BAT2 [YJR148W] | -
3 isopropylmalate dehydratase | 3 Carboxy 2 hydroxy 4 methylpentanoate <=> 2 Isopropylmaleate + H2O | cytosol | 4.2.1.33 | LEU1 [YGL009C] | -
2 oxo 4 methyl 3 carboxypentanoate decarboxylation | 3 Carboxy 4 methyl 2 oxopentanoate + H => 4 Methyl 2 oxopentanoate + CO2 | mitochondria | 1.1.1.85 | BAT1 [YHR208W] | -
valine transaminase mitochondiral | 2 Oxoglutarate + L Valine => 3 Methyl 2 oxobutanoate + L Glutamate | mitochondria | 2.6.1.42 | BAT1 [YHR208W] | -

Genes: ILV6, ILV2, ILV3, BAT2, BAT1, LEU2, LEU1, LEU4, LEU9, ILV5

Subsystem: Valine  Leucine  and Isoleucine Metabolism